GCA_013304445.1 (dienerlab/2026_strain_course): D-sorbitol degradation I
Organism: an organism or community that the file does not name
5 reactions and 2 genes.

1. D-Glucitol:NAD+ 2-oxidoreductase, EC 1.1.1.14
   NAD + Sorbitol <=> H+ + NADH + D-Fructose  (cytosol)
   Genes: JAAITA010000027_1_21
   KEGG R00875; MetaNetX MNXR104283

2. ATP:D-fructose 6-phosphotransferase, EC 2.7.1.1, 2.7.1.2
   ATP + D-Fructose => H+ + ADP + D-fructose-6-phosphate  (cytosol)
   Genes: JAAITA010000006_1_119
   KEGG R00760; MetaNetX MNXR106668

3. ATP:D-fructose 6-phosphotransferase, EC 2.7.1.1, 2.7.1.2
   ATP + D-Fructose => H+ + ADP + 6-O-phosphonato-beta-D-fructofuranose  (cytosol)
   Genes: JAAITA010000006_1_119

4. L-iditol:NAD+ 2-oxidoreductase, EC 1.1.1.14
   NAD + L-Iditol <=> H+ + NADH + L-Sorbose  (cytosol)
   Genes: JAAITA010000027_1_21
   KEGG R07145; MetaNetX MNXR110845

5. ATP:D-fructose 6-phosphotransferase, EC 2.7.1.1, 2.7.1.2
   ATP + FRUCTOSE => H+ + ADP + 6-O-phosphonato-beta-D-fructofuranose  (cytosol)
   Genes: JAAITA010000006_1_119